l_rhamnosus_GG (BioSystemsUM/lab_models): genome-scale metabolic model of an organism or community that the file does not name
File iCC644.xml in the GitHub repository BioSystemsUM/lab_models.

The model has 867 reactions, 739 metabolites and 644 genes. Metabolites by compartment: cytoplasm 603, extracellular 136.
The model file names no subsystems; reactions are grouped by the subsystem or pathway that their identifiers have in BiGG, VMH, KEGG or MetaCyc, so a group may be only a fragment of its pathway.

Subsystems (reactions, genes):
- Exchange and demand reactions: 137, 0
- Transport: 108, 115
- Reactions with no subsystem: 98, 111
- Nucleotide Salvage Pathway: 60, 36
- Alternate Carbon Metabolism: 46, 75
- Cofactor and Prosthetic Group Biosynthesis: 37, 38
- Purine and Pyrimidine Biosynthesis: 21, 28
- Glycolysis / Gluconeogenesis: 16, 28
- Pyrimidine metabolism: 16, 4
- Cell Envelope Biosynthesis: 16, 23
- Galactose metabolism: 14, 18
- Arginine and proline metabolism: 13, 11
- Amino Acid Metabolism: 12, 12
- Transport, extracellular: 12, 1
- Methionine Metabolism: 11, 10
- Pentose phosphate pathway: 10, 11
- Purine metabolism: 10, 4
- Folate Metabolism: 8, 10
- Alanine and Aspartate Metabolism: 7, 8
- Starch and sucrose metabolism: 7, 5
- Pyruvate metabolism: 6, 11
- Valine, leucine, and isoleucine metabolism: 6, 4
- Cysteine Metabolism: 6, 8
- Nucleotides and nucleic acids: 6, 6
- Fatty acid biosynthesis: 6, 1
- Inositol phosphate metabolism: 6, 6
- Amino acids and related molecules: 6, 12
- Glutamate metabolism: 6, 21
- Carbohydrates and related molecules: 5, 18
- Tyrosine, Tryptophan, and Phenylalanine Metabolism: 5, 8
- Histidine metabolism: 5, 7
- Fructose and mannose metabolism: 5, 14
- Threonine and Lysine Metabolism: 5, 6
- Phenylalanine, tyrosine and tryptophan biosynthesis: 5, 7
- Thiamine metabolism: 4, 4
- NAD Metabolism: 4, 6
- Cofactor and Prosthetic Group Metabolism: 4, 2
- Central Metabolism: 4, 2
- Glycine, serine and threonine metabolism: 4, 6
- Anaplerotic Reactions: 4, 5
- Cyanoamino acid metabolism: 3, 1
- Steroid biosynthesis: 3, 3
- Glyoxylate and dicarboxylate metabolism: 3, 4
- Membrane Lipid Metabolism: 3, 3
- Lysine biosynthesis: 3, 3
- Membrane bioenergetics: 3, 13
- Carbohydrate Metabolism: 3, 3
- Purine catabolism: 2, 5
- Pentose phosphate pathway;Carbon fixation: 2, 3
- NAD Biosynthesis: 2, 2
- Pentose and glucuronate interconversions: 2, 4
- Valine, leucine and isoleucine degradation: 2, 2
- Propanoate metabolism: 2, 2
- Nucleotide Metabolism: 2, 2
- Oxidative Phosphorylation: 2, 10
- polyphosphate metabolism: 2, 1
- Glutathione metabolism: 2, 1
- Glycine, serine and threonine metabolism;Lysine biosynthesis: 2, 3
- Glycerophospholipid metabolism: 2, 3
- Cholesterol metabolism: 2, 3
- Terpenoid backbone biosynthesis: 2, 5
- Vitamin B6 metabolism: 2, 1
- Cell Wall/Membrane/Envelope Metabolism: 2, 4
- Carbon fixation: 2, 6
- Amino acid metabolism: Lysine biosynthesis: 2, 2
- Biosynthesis of steroids: 2, 2
- Folate biosynthesis: 2, 2
- Aminosugar metabolism: 2, 2
- Biotin metabolism: 2, 1
- Glycerolipid metabolism: 2, 6
- ATP-driven transport: 2, 5
- Pantothenate and CoA biosynthesis: 1, 1
- Glycolysis / Gluconeogenesis;Carbon fixation: 1, 1
- Urea cycle/amino group metabolism: 1, 1
- Glyoxylate Metabolism: 1, 1
- Cysteine and methionine metabolism: 1, 1
- ketogluconate metabolism: 1, 1
- Porphyrin and chlorophyll metabolism: 1, 1
- Pyrimidine Biosynthesis: 1, 1
- Biomass and maintenance functions: 1, 5
- NADPH repair (prokaryotes): 1, 1
- Other Amino Acid Metabolism: 1, 1
- Inositol Metabolism: 1, 1
- TCA cycle: 1, 1
- L-glutamate degradation V (via hydroxyglutarate): 1, 1
- Methane metabolism: 1, 2
- Amino sugar and nucleotide sugar metabolism: 1, 1
- Coenzymes and prosthetic groups: 1, 3
- UREA CYCLE: 1, 1
- Citric Acid Cycle: 1, 1
- CoA Catabolism: 1, 1
- Complex Alcohol Metabolism: 1, 1
- D-Glutamine and D-glutamate metabolism: 1, 2
- Butanoate metabolism: 1, 0
- N6-L-threonylcarbamoyladenosine37-modified tRNA biosynthesis: 1, 2
- tRNA Metabolism: 1, 1
- Secondary transporters: 1, 1
- Alanine and aspartate metabolism;Nitrogen metabolism: 1, 1
- Pyruvate Met: 1, 1
- NADH repair (prokaryotes): 1, 1
- Methylglyoxal Metabolism: 1, 2
- Fatty acid oxidation: 1, 1
- tRNA charging: 1, 1
- Glycine and Serine Metabolism: 1, 1
- Sterol Biosynthesis: 1, 1
- PEP-dependent transporter: 1, 4
- Sulfur metabolism: 1, 1
- Raffinose Metabolism: 1, 1

Biomass reaction e-Biomass reaction L rhamnosus: 0.059 e-Lipoteichoic acid + 0.087 e-Peptidoglycan + 0.081 e-Exopolysaccharide + 27.4 ATP + 0.026 e-Cofactor + 0.063 e-DNA + 0.079 e-Lipid + 0.308 e-Protein + 0.297 e-RNA + 27.4 H2O => 27.4 ADP + e-Biomass + 27.4 Phosphate